Transport, extracellular in Streptococcus cristatus ATCC 51100
Subsystem of AGORA 1.03 Streptococcus cristatus ATCC 51100, a genome-scale metabolic model of Streptococcus cristatus ATCC 51100. It holds 146 reactions and 65 genes.

reaction | equation | compartment | EC | gene rule | PMID
2-Demethylmenaquinone 8 uptake via ABC transporter | 2-Demethylmenaquinone 8 [extracellular space] + ATP [cytosol] + Water [cytosol] → 2-Demethylmenaquinone 8 [cytosol] + ADP [cytosol] + proton [cytosol] + hydrogenphosphate [cytosol] | several | - | - | -
2-Oxobutanoate transport via proton symport, reversible | 2-Oxobutanoate [extracellular space] + proton [extracellular space] ⇌ 2-Oxobutanoate [cytosol] + proton [cytosol] | several | - | - | -
L-Dopa transport in via proton symport | L-dopa [extracellular space] + proton [extracellular space] → L-dopa [cytosol] + proton [cytosol] | several | - | - | -
3-Methyl-2-oxopentanoate transport via proton symport reversible | 3-methyl-2-oxopentanoate [extracellular space] + proton [extracellular space] ⇌ 3-methyl-2-oxopentanoate [cytosol] + proton [cytosol] | several | - | - | -
L-Dopa transport in via proton symport | 5-hydroxy-L-tryptophan [extracellular space] + proton [extracellular space] → 5-hydroxy-L-tryptophan [cytosol] + proton [cytosol] | several | - | - | -
Acetaldehyde Reversible Transport | acetaldehyde [extracellular space] ⇌ acetaldehyde [cytosol] | several | - | - | -
acgam[c] transport via proton symport | N-acetyl-D-glucosamine [extracellular space] + proton [extracellular space] ⇌ N-acetyl-D-glucosamine [cytosol] + proton [cytosol] | several | - | - | -
N-Acetyl-D-glucosamine transport via PEP:Pyr PTS | N-acetyl-D-glucosamine [extracellular space] + Phosphoenolpyruvate [cytosol] → N-acetyl-D-glucosamine 6-phosphate(2-) [cytosol] + pyruvate [cytosol] | several | - | unknown gene and g.3631.peg.215 and unknown genes | -
Acetate Reversible Transport via Proton Symport | acetate [extracellular space] + proton [extracellular space] ⇌ acetate [cytosol] + proton [cytosol] | several | - | - | -
adenine transport in via proton symport, reversible | Adenine [extracellular space] + proton [extracellular space] ⇌ Adenine [cytosol] + proton [cytosol] | several | - | - | -
L-alanyl-L-aspartate transport via ABC system | L-alanyl-L-aspartate [extracellular space] + ATP [cytosol] + Water [cytosol] → ADP [cytosol] + L-alanyl-L-aspartate [cytosol] + proton [cytosol] + hydrogenphosphate [cytosol] | several | - | g.3631.peg.881 or g.3631.peg.561 or g.3631.peg.972 or (g.3631.peg.571 or g.3631.peg.1675 or g.3631.peg.450) | -
L-alanyl-L-glutamine transport via ABC system | L-alanyl-L-glutamine [extracellular space] + ATP [cytosol] + Water [cytosol] → ADP [cytosol] + L-alanyl-L-glutamine [cytosol] + proton [cytosol] + hydrogenphosphate [cytosol] | several | - | g.3631.peg.881 or g.3631.peg.561 or g.3631.peg.972 or (g.3631.peg.571 or g.3631.peg.450 or g.3631.peg.1675) | -
L-alanyl-L-glutamate transport via ABC system | L-alanyl-L-glutamate [extracellular space] + ATP [cytosol] + Water [cytosol] → ADP [cytosol] + L-alanyl-L-glutamate [cytosol] + proton [cytosol] + hydrogenphosphate [cytosol] | several | - | g.3631.peg.881 or g.3631.peg.561 or g.3631.peg.972 or (g.3631.peg.450 or g.3631.peg.1675 or g.3631.peg.571) | -
L-alanylglycine transport via ABC system | L-alanylglycine [extracellular space] + ATP [cytosol] + Water [cytosol] → ADP [cytosol] + L-alanylglycine [cytosol] + proton [cytosol] + hydrogenphosphate [cytosol] | several | - | g.3631.peg.881 or g.3631.peg.561 or g.3631.peg.972 or (g.3631.peg.571 or g.3631.peg.1675 or g.3631.peg.450) | -
L-alanyl-L-histidine transport via ABC system | L-alanyl-L-histidine [extracellular space] + ATP [cytosol] + Water [cytosol] → ADP [cytosol] + L-alanyl-L-histidine [cytosol] + proton [cytosol] + hydrogenphosphate [cytosol] | several | - | g.3631.peg.881 or g.3631.peg.561 or g.3631.peg.972 or (g.3631.peg.571 or g.3631.peg.1675 or g.3631.peg.450) | -
L-alanyl-L-leucine transport via ABC system | L-alanyl-L-leucine [extracellular space] + ATP [cytosol] + Water [cytosol] → ADP [cytosol] + L-alanyl-L-leucine [cytosol] + proton [cytosol] + hydrogenphosphate [cytosol] | several | - | g.3631.peg.881 or g.3631.peg.561 or g.3631.peg.972 or (g.3631.peg.571 or g.3631.peg.1675 or g.3631.peg.450) | -
L-alanyl-L-threonine transport via ABC system | L-alanyl-L-threonine [extracellular space] + ATP [cytosol] + Water [cytosol] → ADP [cytosol] + L-alanyl-L-threonine [cytosol] + proton [cytosol] + hydrogenphosphate [cytosol] | several | - | g.3631.peg.881 or g.3631.peg.561 or g.3631.peg.972 or (g.3631.peg.571 or g.3631.peg.1675 or g.3631.peg.450) | -
L-Alanine Reversible Transport via Proton Symport | L-alanine [extracellular space] + proton [extracellular space] ⇌ L-alanine [cytosol] + proton [cytosol] | several | - | - | -
arbutin transport via PEP:Pyr PTS | Arbutin [extracellular space] + Phosphoenolpyruvate [cytosol] → Arbutin 6-phosphate [cytosol] + pyruvate [cytosol] | several | - | unknown gene and g.3631.peg.215 and unknown genes | -
L-arabinose transport via ABC system | L-arabinose [extracellular space] + ATP [cytosol] + Water [cytosol] → ADP [cytosol] + L-arabinose [cytosol] + proton [cytosol] + hydrogenphosphate [cytosol] | several | 3.6.3.17 | (g.3631.peg.1660 and g.3631.peg.1031 and g.3631.peg.1554) or (g.3631.peg.1014 or g.3631.peg.1310 or g.3631.peg.1837) | -
L arginine transport in via proton symport | L-argininium(1+) [extracellular space] + proton [extracellular space] → L-argininium(1+) [cytosol] + proton [cytosol] | several | - | - | -
Y+Lat2 Utilized Transport | L-argininium(1+) [extracellular space] + Ornithine [cytosol] ⇌ L-argininium(1+) [cytosol] + Ornithine [extracellular space] | several | - | g.3631.peg.966 | -
L-asparagine reversible transport via proton symport | L-asparagine [extracellular space] + proton [extracellular space] ⇌ L-asparagine [cytosol] + proton [cytosol] | several | - | - | -
L-aspartate reversible transport via proton symport | L-aspartate(1-) [extracellular space] + proton [extracellular space] ⇌ L-aspartate(1-) [cytosol] + proton [cytosol] | several | - | - | -
Biotin transport via ABC system | ATP [cytosol] + Biotin [extracellular space] + Water [cytosol] → ADP [cytosol] + Biotin [cytosol] + proton [cytosol] + hydrogenphosphate [cytosol] | several | - | g.3631.peg.441 | -
Calcium transport via proton antiport, irreversible | calcium(2+) [extracellular space] + proton [cytosol] → calcium(2+) [cytosol] + proton [extracellular space] | several | - | unknown gene | -
cadmium transport out via ABC system | ATP [cytosol] + Cadmium [cytosol] + Water [cytosol] → ADP [cytosol] + Cadmium [extracellular space] + proton [cytosol] + hydrogenphosphate [cytosol] | several | 3.6.3.3, 3.6.3.46 | g.3631.peg.1380 | -
cadmium transport out via antiport, reversible | Cadmium [cytosol] + proton [extracellular space] + potassium [extracellular space] ⇌ Cadmium [extracellular space] + proton [cytosol] + potassium [cytosol] | several | - | g.3631.peg.1228 | -
potassium transport via uniport reversible (facilitated diffusion) | potassium [extracellular space] ⇌ potassium [cytosol] | several | - | g.3631.peg.1716 | -
potassium proton antiporter irreversible | proton [extracellular space] + potassium [cytosol] → proton [cytosol] + potassium [extracellular space] | several | - | g.3631.peg.974 or g.3631.peg.523 or (g.3631.peg.740 or g.3631.peg.802) | -
Zinc transport out via antiport | proton [extracellular space] + potassium [extracellular space] + Zinc [cytosol] ⇌ proton [cytosol] + potassium [cytosol] + Zinc [extracellular space] | several | - | g.3631.peg.1228 | -
L-cysteinylglycine transport via ABC system | ATP [cytosol] + L-cysteinylglycine [extracellular space] + Water [cytosol] → ADP [cytosol] + L-cysteinylglycine [cytosol] + proton [cytosol] + hydrogenphosphate [cytosol] | several | - | g.3631.peg.881 or g.3631.peg.561 or g.3631.peg.972 or (g.3631.peg.571 or g.3631.peg.1675 or g.3631.peg.450) | -
Chitobiose transport via ABC system | ATP [cytosol] + N,N-diacetylchitobiose [extracellular space] + Water [cytosol] → ADP [cytosol] + N,N-diacetylchitobiose [cytosol] + proton [cytosol] + hydrogenphosphate [cytosol] | several | - | - | -
CO2 Transporter via Diffusion | carbon dioxide [extracellular space] ⇌ carbon dioxide [cytosol] | several | - | unknown gene | -
cobalt transport in/out via permease (no H+) | Co2+ [cytosol] ⇌ Co2+ [extracellular space] | several | - | g.3631.peg.133 or g.3631.peg.1606 | -
cytosine transport in via proton symport | cytosine [extracellular space] + proton [extracellular space] → cytosine [cytosol] + proton [cytosol] | several | - | - | -
L-cysteine transport via ABC system | ATP [cytosol] + L-cysteine [extracellular space] + Water [cytosol] → ADP [cytosol] + L-cysteine [cytosol] + proton [cytosol] + hydrogenphosphate [cytosol] | several | 3.6.3.21 | g.3631.peg.1846 | -
Cytidine Transport in via Proton Symport, Reversible | Cytidine [extracellular space] + proton [extracellular space] ⇌ Cytidine [cytosol] + proton [cytosol] | several | - | - | -
deoxyadenosine transport in via proton symport reversible | 2-deoxyadenosine [extracellular space] + proton [extracellular space] ⇌ 2-deoxyadenosine [cytosol] + proton [cytosol] | several | - | - | -
M-diaminopimelic acid ABC transport | meso-2,6-Diaminoheptanedioate [extracellular space] + ATP [cytosol] + Water [cytosol] → meso-2,6-Diaminoheptanedioate [cytosol] + ADP [cytosol] + proton [cytosol] + hydrogenphosphate [cytosol] | several | - | unknown gene | -
deoxycytidine transport in via proton symport reversible | Deoxycytidine [extracellular space] + proton [extracellular space] ⇌ Deoxycytidine [cytosol] + proton [cytosol] | several | - | - | -
Deoxyguanosine transport via proton symport reversible | Deoxyguanosine [extracellular space] + proton [extracellular space] ⇌ Deoxyguanosine [cytosol] + proton [cytosol] | several | - | - | -
Dopamine transport out via proton symport | dopaminium(1+) [cytosol] + proton [cytosol] → dopaminium(1+) [extracellular space] + proton [extracellular space] | several | - | - | -
Ethanol Reversible Transport | ethanol [extracellular space] ⇌ ethanol [cytosol] | several | - | - | -
iron (II) transport via ABC system | ATP [cytosol] + Fe2+ [extracellular space] + Water [cytosol] → ADP [cytosol] + Fe2+ [cytosol] + proton [cytosol] + hydrogenphosphate [cytosol] | several | - | - | -
Fe2 NAD oxidoreductase | 2 Fe2+ + proton + Nicotinamide adenine dinucleotide ⇌ 2 Fe3+ + Nicotinamide adenine dinucleotide - reduced | cytosol | - | g.3631.peg.1862 | -
iron (III) transport via ABC system | ATP [cytosol] + Fe3+ [extracellular space] + Water [cytosol] → ADP [cytosol] + Fe3+ [cytosol] + proton [cytosol] + hydrogenphosphate [cytosol] | several | 3.6.3.30 | unknown gene | -
iron III transport | Fe3+ [extracellular space] → Fe3+ [cytosol] | several | - | g.3631.peg.747 and g.3631.peg.829 | -
Folate transport via proton simport | Folate [extracellular space] + proton [extracellular space] ⇌ Folate [cytosol] + proton [cytosol] | several | - | unknown gene | -
formate transport in via proton symport | Formate [extracellular space] + proton [extracellular space] ⇌ Formate [cytosol] + proton [cytosol] | several | - | - | -
D-fructose transport via PEP:Pyr PTS | D-Fructose [extracellular space] + Phosphoenolpyruvate [cytosol] → D-Fructose 1-phosphate [cytosol] + pyruvate [cytosol] | several | - | g.3631.peg.249 and unknown gene and g.3631.peg.249 and g.3631.peg.215 and g.3631.peg.249 | -
Galactitol transport via PEP:Pyr PTS | galactitol [extracellular space] + Phosphoenolpyruvate [cytosol] → Galactitol 1-phosphate [cytosol] + pyruvate [cytosol] | several | - | unknown genes and g.3631.peg.215 and unknown genes | -
D-galactose transport via ABC system | ATP [cytosol] + D-Galactose [extracellular space] + Water [cytosol] → ADP [cytosol] + D-Galactose [cytosol] + proton [cytosol] + hydrogenphosphate [cytosol] | several | 3.6.3.17 | - | -
D-glucosamine transport via PEP:Pyr PTS | D-Glucosamine [extracellular space] + Phosphoenolpyruvate [cytosol] → D-Glucosamine 6-phosphate [cytosol] + pyruvate [cytosol] | several | - | unknown gene and g.3631.peg.215 | -
Glycoaldehydye reversible transport | glycolaldehyde [extracellular space] ⇌ glycolaldehyde [cytosol] | several | - | - | -
D-glucose transport via ABC system | ATP [cytosol] + D-glucose [extracellular space] + Water [cytosol] → ADP [cytosol] + D-glucose [cytosol] + proton [cytosol] + hydrogenphosphate [cytosol] | several | 3.6.3.17 | (g.3631.peg.1554 and g.3631.peg.1660 and g.3631.peg.1031) or (g.3631.peg.1014 or g.3631.peg.1310 or g.3631.peg.1837) | -
D-glucose transport via PEP:Pyr PTS | D-glucose [extracellular space] + Phosphoenolpyruvate [cytosol] → D-Glucose 6-phosphate [cytosol] + pyruvate [cytosol] | several | - | (unknown gene and g.3631.peg.215 and unknown genes or (g.3631.peg.858 and g.3631.peg.858) | -
L-glutamine reversible transport via proton symport | L-glutamine [extracellular space] + proton [extracellular space] ⇌ L-glutamine [cytosol] + proton [cytosol] | several | - | - | -
L-glutamate transport via proton symport, reversible | L-glutamate(1-) [extracellular space] + proton [extracellular space] ⇌ L-glutamate(1-) [cytosol] + proton [cytosol] | several | - | - | -
Glycyl-L-asparagine transport via ABC system | ATP [cytosol] + Glycyl-L-asparagine [extracellular space] + Water [cytosol] → ADP [cytosol] + Glycyl-L-asparagine [cytosol] + proton [cytosol] + hydrogenphosphate [cytosol] | several | - | g.3631.peg.881 or g.3631.peg.561 or g.3631.peg.972 or (g.3631.peg.1675 or g.3631.peg.450 or g.3631.peg.571) | -
Glycyl-L-aspartate transport via ABC system | ATP [cytosol] + Glycyl-L-aspartate [extracellular space] + Water [cytosol] → ADP [cytosol] + Glycyl-L-aspartate [cytosol] + proton [cytosol] + hydrogenphosphate [cytosol] | several | - | g.3631.peg.881 or g.3631.peg.561 or g.3631.peg.972 or (g.3631.peg.571 or g.3631.peg.450 or g.3631.peg.1675) | -
Gly-Cys ABC transporter | ATP [cytosol] + Gly-Cys [extracellular space] + Water [cytosol] → ADP [cytosol] + Gly-Cys [cytosol] + proton [cytosol] + hydrogenphosphate [cytosol] | several | - | g.3631.peg.881 or g.3631.peg.561 or g.3631.peg.972 or (g.3631.peg.450 or g.3631.peg.1675 or g.3631.peg.571) | -
Glycerol Transport via Channel | Glycerol [cytosol] ⇌ Glycerol [extracellular space] | several | - | g.3631.peg.902 | -
Glycyl-L-glutamine transport via ABC system | ATP [cytosol] + Glycyl-L-glutamine [extracellular space] + Water [cytosol] → ADP [cytosol] + Glycyl-L-glutamine [cytosol] + proton [cytosol] + hydrogenphosphate [cytosol] | several | - | g.3631.peg.881 or g.3631.peg.561 or g.3631.peg.972 or (g.3631.peg.571 or g.3631.peg.1675 or g.3631.peg.450) | -
Glycyl-L-glutamate transport via ABC system | ATP [cytosol] + Glycyl-L-glutamate [extracellular space] + Water [cytosol] → ADP [cytosol] + Glycyl-L-glutamate [cytosol] + proton [cytosol] + hydrogenphosphate [cytosol] | several | - | g.3631.peg.881 or g.3631.peg.561 or g.3631.peg.972 or (g.3631.peg.450 or g.3631.peg.1675 or g.3631.peg.571) | -
Transport of Glycylleucine by the Apical Pept1 Amino Acid Transporters | Glycylleucine [extracellular space] + proton [extracellular space] → Glycylleucine [cytosol] + proton [cytosol] | several | - | g.3631.peg.881 or g.3631.peg.561 or g.3631.peg.972 or (g.3631.peg.571 or g.3631.peg.450 or g.3631.peg.1675) | -
Glycyl-L-methionine transport via ABC system | ATP [cytosol] + Glycyl-L-methionine [extracellular space] + Water [cytosol] → ADP [cytosol] + Glycyl-L-methionine [cytosol] + proton [cytosol] + hydrogenphosphate [cytosol] | several | - | g.3631.peg.881 or g.3631.peg.561 or g.3631.peg.972 or (g.3631.peg.571 or g.3631.peg.450 or g.3631.peg.1675) | -
Glycyl-L-phenylalanine transport via ABC system | ATP [cytosol] + Glycylphenylalanine [extracellular space] + Water [cytosol] → ADP [cytosol] + Glycylphenylalanine [cytosol] + proton [cytosol] + hydrogenphosphate [cytosol] | several | - | g.3631.peg.881 or g.3631.peg.561 or g.3631.peg.972 or (g.3631.peg.571 or g.3631.peg.1675 or g.3631.peg.450) | -
Glycyl-L-proline transport via ABC system | ATP [cytosol] + Glycylproline [extracellular space] + Water [cytosol] → ADP [cytosol] + Glycylproline [cytosol] + proton [cytosol] + hydrogenphosphate [cytosol] | several | - | g.3631.peg.881 or g.3631.peg.561 or g.3631.peg.972 or (g.3631.peg.571 or g.3631.peg.1675 or g.3631.peg.450) | -
Glycyl-L-tyrosine transport via ABC system | ATP [cytosol] + Glycyl-L-tyrosine [extracellular space] + Water [cytosol] → ADP [cytosol] + Glycyl-L-tyrosine [cytosol] + proton [cytosol] + hydrogenphosphate [cytosol] | several | - | g.3631.peg.881 or g.3631.peg.561 or g.3631.peg.972 or (g.3631.peg.1675 or g.3631.peg.450 or g.3631.peg.571) | -
Glycine Reversible Transport via Proton Symport | Glycine [extracellular space] + proton [extracellular space] ⇌ Glycine [cytosol] + proton [cytosol] | several | - | - | -
Transport of Guanine | Guanine [extracellular space] ⇌ Guanine [cytosol] | several | - | - | -
guanine transport in via proton symport | Guanine [extracellular space] + proton [extracellular space] → Guanine [cytosol] + proton [cytosol] | several | - | - | -
H2O Transport via Diffusion | Water [extracellular space] ⇌ Water [cytosol] | several | - | unknown gene | -
Heme transport via ABC system | ATP [cytosol] + Water [cytosol] + Protoheme [extracellular space] → ADP [cytosol] + proton [cytosol] + Protoheme [cytosol] + hydrogenphosphate [cytosol] | several | 3.6.3.41 | unknown gene | -
Mercury (Hg+2) ABC transporter | ATP [cytosol] + Water [cytosol] + Hg2+ [cytosol] → ADP [cytosol] + proton [cytosol] + Hg2+ [extracellular space] + hydrogenphosphate [cytosol] | several | - | g.3631.peg.1380 | -
Histamine transport out via proton symport | proton [cytosol] + histamium [cytosol] → proton [extracellular space] + histamium [extracellular space] | several | - | - | -
L-histidine reversible transport via proton symport | proton [extracellular space] + L-histidine [extracellular space] ⇌ proton [cytosol] + L-histidine [cytosol] | several | - | - | -
L-isoleucine transport via ABC system | ATP [cytosol] + Water [cytosol] + L-isoleucine [extracellular space] → ADP [cytosol] + proton [cytosol] + L-isoleucine [cytosol] + hydrogenphosphate [cytosol] | several | - | g.3631.peg.1577 or g.3631.peg.1295 or g.3631.peg.1080 or g.3631.peg.1207 or g.3631.peg.1332 | -
L-isoleucine reversible transport via proton symport | proton [extracellular space] + L-isoleucine [extracellular space] ⇌ proton [cytosol] + L-isoleucine [cytosol] | several | - | g.3631.peg.874 | -
Transport of Inosine (Diffusion) | Inosine [extracellular space] ⇌ Inosine [cytosol] | several | - | - | -
lactose transport via ABC system (import) | ATP [cytosol] + Water [cytosol] + Lactose [extracellular space] → ADP [cytosol] + proton [cytosol] + Lactose [cytosol] + hydrogenphosphate [cytosol] | several | - | - | -
L-leucine transport via ABC system | ATP [cytosol] + Water [cytosol] + L-leucine [extracellular space] → ADP [cytosol] + proton [cytosol] + L-leucine [cytosol] + hydrogenphosphate [cytosol] | several | - | g.3631.peg.1577 or g.3631.peg.1295 or g.3631.peg.1080 or g.3631.peg.1207 or g.3631.peg.1332 | -
L-leucine reversible transport via proton symport | proton [extracellular space] + L-leucine [extracellular space] ⇌ proton [cytosol] + L-leucine [cytosol] | several | - | g.3631.peg.874 | -
L-lysine reversible transport via proton symport | proton [extracellular space] + L-lysinium(1+) [extracellular space] ⇌ proton [cytosol] + L-lysinium(1+) [cytosol] | several | - | - | -
L-Lactate Reversible Transport via Proton Symport | proton [extracellular space] + (S)-lactate [extracellular space] ⇌ proton [cytosol] + (S)-lactate [cytosol] | several | - | - | -
maltohexaose transport via ABC system | ATP [cytosol] + Water [cytosol] + Maltohexaose [extracellular space] → ADP [cytosol] + proton [cytosol] + Maltohexaose [cytosol] + hydrogenphosphate [cytosol] | several | - | g.3631.peg.1349 or g.3631.peg.1441 or g.3631.peg.1875 | -
Maltotriose transport via ABC system | ATP [cytosol] + Water [cytosol] + maltotriose [extracellular space] → ADP [cytosol] + proton [cytosol] + maltotriose [cytosol] + hydrogenphosphate [cytosol] | several | 3.6.3 | g.3631.peg.1875 and g.3631.peg.1441 and unknown gene and g.3631.peg.1349 | -
maltose transport via ABC system | ATP [cytosol] + Water [cytosol] + Maltose [extracellular space] → ADP [cytosol] + proton [cytosol] + Maltose [cytosol] + hydrogenphosphate [cytosol] | several | 3.6.3.19 | (g.3631.peg.1554 and g.3631.peg.1660 and g.3631.peg.1031) or (g.3631.peg.1837 or g.3631.peg.1014 or g.3631.peg.1310) or (g.3631.peg.1441 and g.3631.peg.1875 and g.3631.peg.1349) | -
maltose transport via PEP:Pyr PTS | Maltose [extracellular space] + Phosphoenolpyruvate [cytosol] → Maltose 6-phosphate [cytosol] + pyruvate [cytosol] | several | - | g.3631.peg.858 and g.3631.peg.215 and unknown gene and g.3631.peg.858 | -
D-mannose transport via PEP:Pyr PTS | D-Mannose [extracellular space] + Phosphoenolpyruvate [cytosol] → D-Mannose 6-phosphate [cytosol] + pyruvate [cytosol] | several | - | g.3631.peg.1605 or (g.3631.peg.215 and unknown gene and g.3631.peg.1502 and g.3631.peg.1502 and g.3631.peg.1831) | -
L-methionyl-L-alanine transport via ABC system | ATP [cytosol] + Water [cytosol] + L-methionyl-L-alanine [extracellular space] → ADP [cytosol] + proton [cytosol] + L-methionyl-L-alanine [cytosol] + hydrogenphosphate [cytosol] | several | - | g.3631.peg.881 or g.3631.peg.561 or g.3631.peg.972 or (g.3631.peg.1675 or g.3631.peg.450 or g.3631.peg.571) | -
D-methionine transport via ABC system | ATP [cytosol] + Water [cytosol] + D-Methionine [extracellular space] → ADP [cytosol] + proton [cytosol] + D-Methionine [cytosol] + hydrogenphosphate [cytosol] | several | - | g.3631.peg.1114 and g.3631.peg.1407 and unknown gene | -
L-methionine S-oxide transport via ABC system | ATP [cytosol] + Water [cytosol] + L-Methionine Sulfoxide [extracellular space] → ADP [cytosol] + proton [cytosol] + L-Methionine Sulfoxide [cytosol] + hydrogenphosphate [cytosol] | several | - | g.3631.peg.1407 and unknown gene and g.3631.peg.1114 | -
L-methionine-S-oxide reductase, reversible | L-Methionine Sulfoxide + Reduced thioredoxin ⇌ Water + L-methionine + Oxidized thioredoxin | cytosol | - | g.3631.peg.962 or g.3631.peg.2 | -
L-methionine reversible transport via proton symport | proton [extracellular space] + L-methionine [extracellular space] ⇌ proton [cytosol] + L-methionine [cytosol] | several | - | - | -
L-methionine R-oxide transport via ABC system | ATP [cytosol] + Water [cytosol] + L-methionine-R-sulfoxide [extracellular space] → ADP [cytosol] + proton [cytosol] + L-methionine-R-sulfoxide [cytosol] + hydrogenphosphate [cytosol] | several | - | unknown gene and g.3631.peg.1407 and g.3631.peg.1114 | -
L-methionine transport via ABC system | ATP [cytosol] + Water [cytosol] + L-methionine [extracellular space] → ADP [cytosol] + proton [cytosol] + L-methionine [cytosol] + hydrogenphosphate [cytosol] | several | - | g.3631.peg.1114 and g.3631.peg.1407 and unknown gene | -
Menaquinone Secretion/ Uptake (Menaquinone 8) | Menaquinone 8 [cytosol] ⇌ Menaquinone 8 [extracellular space] | several | - | - | -
mannitol transport via PEP:Pyr PTS | D-Mannitol [extracellular space] + Phosphoenolpyruvate [cytosol] → D-Mannitol 1-phosphate [cytosol] + pyruvate [cytosol] | several | - | unknown genes and g.3631.peg.215 and unknown gene | -
manganese transport via ABC system | ATP [cytosol] + Water [cytosol] + Mn2+ [extracellular space] → ADP [cytosol] + proton [cytosol] + Mn2+ [cytosol] + hydrogenphosphate [cytosol] | several | 3.6.3.35 | g.3631.peg.1298 and g.3631.peg.1279 and unknown gene and g.3631.peg.1458 | -
Nicotinic acid transport by proton symport reversible | proton [cytosol] + Nicotinate [cytosol] ⇌ proton [extracellular space] + Nicotinate [extracellular space] | several | - | - | -
Sodium Proton Antiporter (H:Na Is 1:1) | proton [extracellular space] + Sodium [cytosol] ⇌ proton [cytosol] + Sodium [extracellular space] | several | - | g.3631.peg.155 or (g.3631.peg.155 and unknown gene) | -
Transport of Ammonium ion | Ammonium [extracellular space] ⇌ Ammonium [cytosol] | several | - | - | -
NMN permease | NMN [extracellular space] → NMN [cytosol] | several | - | g.3631.peg.1095 | -
nitrate transport in via nitrite antiport | Nitrite [cytosol] + Nitrate [extracellular space] → Nitrite [extracellular space] + Nitrate [cytosol] | several | - | - | -
O2 Transport (Diffusion) | O2 [extracellular space] ⇌ O2 [cytosol] | several | - | unknown gene | -
Lead (Pb+2) ABC transporter | ATP [cytosol] + Water [cytosol] + Lead [cytosol] → ADP [cytosol] + proton [cytosol] + Lead [extracellular space] + hydrogenphosphate [cytosol] | several | - | g.3631.peg.1380 | -
L-phenylalanine reversible transport via proton symport | proton [extracellular space] + L-phenylalanine [extracellular space] ⇌ proton [cytosol] + L-phenylalanine [cytosol] | several | - | - | -
phosphate transport via ABC system | ATP [cytosol] + Water [cytosol] + hydrogenphosphate [extracellular space] → ADP [cytosol] + proton [cytosol] + 2 hydrogenphosphate [cytosol] | several | 3.6.3.27 | g.3631.peg.888 and g.3631.peg.251 and (g.3631.peg.587 or g.3631.peg.704) and g.3631.peg.794 | -
PIt7ir | 3 Sodium [extracellular space] + hydrogenphosphate [extracellular space] → 3 Sodium [cytosol] + hydrogenphosphate [cytosol] | several | - | g.3631.peg.1746 | -
Pantothenate transport via ECF transporter | ATP [cytosol] + Water [cytosol] + (R)-Pantothenate [extracellular space] → ADP [cytosol] + proton [cytosol] + hydrogenphosphate [cytosol] + (R)-Pantothenate [cytosol] | several | - | - | -
propionate transporter, irreversible | propionate [cytosol] → propionate [extracellular space] | several | - | - | -
L-Proline Reversible Transport via Proton Symport | proton [extracellular space] + L-proline [extracellular space] ⇌ proton [cytosol] + L-proline [cytosol] | several | - | - | -
Pyridoxamine transport via ECF transporter | ATP [cytosol] + Water [cytosol] + Pyridoxamine [extracellular space] → ADP [cytosol] + proton [cytosol] + hydrogenphosphate [cytosol] + Pyridoxamine [cytosol] | several | - | - | -
Pyridoxine transport via ECF transporter | ATP [cytosol] + Water [cytosol] + Pyridoxine [extracellular space] → ADP [cytosol] + proton [cytosol] + hydrogenphosphate [cytosol] + Pyridoxine [cytosol] | several | - | - | -
Pyridoxal transport via ECF transporter | ATP [cytosol] + Water [cytosol] + Pyridoxal [extracellular space] → ADP [cytosol] + proton [cytosol] + hydrogenphosphate [cytosol] + Pyridoxal [cytosol] | several | - | - | -
Ubiquinone-8 uptake via ABC transporter | ATP [cytosol] + Water [cytosol] + Ubiquinone-8 [extracellular space] → ADP [cytosol] + proton [cytosol] + hydrogenphosphate [cytosol] + Ubiquinone-8 [cytosol] | several | - | - | -
riboflavin transport in via proton symport reversible | proton [extracellular space] + Riboflavin [extracellular space] ⇌ proton [cytosol] + Riboflavin [cytosol] | several | - | g.3631.peg.824 | -
salicin transport via PEP:Pyr PTS | Phosphoenolpyruvate [cytosol] + Salicin [extracellular space] → pyruvate [cytosol] + Salicin 6-phosphate [cytosol] | several | - | unknown genes and g.3631.peg.215 and unknown genes | -
D sorbitol transport via PEPPyr PTS | Phosphoenolpyruvate [cytosol] + D-glucitol [extracellular space] → pyruvate [cytosol] + D-Sorbitol 6-phosphate [cytosol] | several | - | unknown genes and g.3631.peg.215 and unknown gene | -
L-serine reversible transport via proton symport | proton [extracellular space] + L-serine [extracellular space] ⇌ proton [cytosol] + L-serine [cytosol] | several | - | - | -
Siroheme transport via ABC system | ATP [cytosol] + Water [cytosol] + Siroheme [extracellular space] → ADP [cytosol] + proton [cytosol] + hydrogenphosphate [cytosol] + Siroheme [cytosol] | several | - | - | -
sulfate transport in via proton symport | proton [extracellular space] + sulfate [extracellular space] ⇌ proton [cytosol] + sulfate [cytosol] | several | - | unknown gene | -
spermidine transport via ABC system | ATP [cytosol] + Water [cytosol] + Spermidine [extracellular space] → ADP [cytosol] + proton [cytosol] + hydrogenphosphate [cytosol] + Spermidine [cytosol] | several | 3.6.3.31 | unknown gene | -
Dopamine transport out via proton symport | proton [cytosol] + serotonin(1+) [cytosol] → proton [extracellular space] + serotonin(1+) [extracellular space] | several | - | - | -
succinate transport via proton symport | proton [extracellular space] + Succinate [extracellular space] ⇌ proton [cytosol] + Succinate [cytosol] | several | - | - | -
sucrose transport via PEP:Pyr PTS | Phosphoenolpyruvate [cytosol] + Sucrose [extracellular space] → pyruvate [cytosol] + Sucrose 6-phosphate [cytosol] | several | - | g.3631.peg.215 and unknown gene and g.3631.peg.1232 and g.3631.peg.1232 | -
Thymidine Transport in via Proton Symport Reversible | proton [extracellular space] + Thymidine [extracellular space] ⇌ proton [cytosol] + Thymidine [cytosol] | several | - | - | -
Thiamine Transport in via Proton Antiport | proton [cytosol] + Thiamin [extracellular space] ⇌ proton [extracellular space] + Thiamin [cytosol] | several | - | unknown gene | -
L-threonine reversible transport via proton symport | proton [extracellular space] + L-threonine [extracellular space] ⇌ proton [cytosol] + L-threonine [cytosol] | several | - | - | -
trehalose transport via PEP:Pyr PTS | Phosphoenolpyruvate [cytosol] + Trehalose [extracellular space] → pyruvate [cytosol] + alpha,alpha-Trehalose 6-phosphate [cytosol] | several | 2.7.1.69 | g.3631.peg.224 and unknown gene and g.3631.peg.215 and g.3631.peg.224 | -
L-tryptophan reversible transport via proton symport | proton [extracellular space] + L-tryptophan [extracellular space] ⇌ proton [cytosol] + L-tryptophan [cytosol] | several | - | unknown gene | -
Tryptamine transport out via proton symport | proton [cytosol] + tryptaminium [cytosol] → proton [extracellular space] + tryptaminium [extracellular space] | several | - | - | -
Tyramine transport in via proton symport reversible | proton [extracellular space] + tyraminium [extracellular space] ⇌ proton [cytosol] + tyraminium [cytosol] | several | - | - | -
L-tyrosine reversible transport via proton symport | proton [extracellular space] + L-tyrosine [extracellular space] ⇌ proton [cytosol] + L-tyrosine [cytosol] | several | - | - | -
uracil transport in via proton symport | proton [extracellular space] + uracil [extracellular space] → proton [cytosol] + uracil [cytosol] | several | - | g.3631.peg.89 | -
Uridine Transport in via Proton Symport Reversible | proton [extracellular space] + Uridine [extracellular space] ⇌ proton [cytosol] + Uridine [cytosol] | several | - | - | -
L-valine transport via ABC system | ATP [cytosol] + Water [cytosol] + L-valine [extracellular space] → ADP [cytosol] + proton [cytosol] + hydrogenphosphate [cytosol] + L-valine [cytosol] | several | - | g.3631.peg.1577 or g.3631.peg.1295 or g.3631.peg.1080 or g.3631.peg.1207 or g.3631.peg.1332 | -
L-valine reversible transport via proton symport | proton [extracellular space] + L-valine [extracellular space] ⇌ proton [cytosol] + L-valine [cytosol] | several | - | g.3631.peg.874 | -
xanthine transport in via proton symport | proton [extracellular space] + Xanthine [extracellular space] → proton [cytosol] + Xanthine [cytosol] | several | - | g.3631.peg.38 | -
Major Facilitator(MFS) TCDB:2.A.1.14.6 | Chloride [extracellular space] ⇌ Chloride [cytosol] | several | - | g.3631.peg.204 | -
Copper transport via ABC system | ATP [cytosol] + Cu2+ [extracellular space] + Water [cytosol] → ADP [cytosol] + Cu2+ [cytosol] + proton [cytosol] + hydrogenphosphate [cytosol] | several | 3.6.3.4 | g.3631.peg.1792 | -
Copper export via ATPase | ATP [cytosol] + Cu2+ [cytosol] + Water [cytosol] → ADP [cytosol] + Cu2+ [extracellular space] + proton [cytosol] + hydrogenphosphate [cytosol] | several | 3.6.3, 3.6.3.4 | g.3631.peg.1792 | -
magnesium transport via ABC system | ATP [cytosol] + Water [cytosol] + magnesium [extracellular space] → ADP [cytosol] + proton [cytosol] + magnesium [cytosol] + hydrogenphosphate [cytosol] | several | 3.6.3.2 | unknown gene | -
magnesium transport in/out via permease (no H+) | magnesium [cytosol] ⇌ magnesium [extracellular space] | several | - | g.3631.peg.133 or g.3631.peg.1606 | -